One subsystem of iCN718 strain model 470.3362, a genome-scale metabolic model of Acinetobacter baumannii strain 470.3362: 9 reactions and 7 genes.

1. Glutamine-fructose-6-phosphate transaminase, EC 2.6.1.16
   D-Fructose 6-phosphate + L-Glutamine → D-Glucosamine 6-phosphate + L-Glutamate  (cytosol)
   Genes: ABAYE0089

2. Phosphoglucosamine mutase, EC 5.4.2.10
   D-Glucosamine 1-phosphate ⇌ D-Glucosamine 6-phosphate  (cytosol)
   Genes: ABAYE0167

3. Glucosamine-1-phosphate N-acetyltransferase, EC 2.3.1.157, 2.3.1.4
   Acetyl-CoA + D-Glucosamine 1-phosphate → N-Acetyl-D-glucosamine 1-phosphate + CoA + H+  (cytosol)
   Genes: ABAYE0090

4. UDP-N-acetylglucosamine diphosphorylase, EC 2.7.7.23
   N-Acetyl-D-glucosamine 1-phosphate + H+ + UTP C9H11N2O15P3 ⇌ Diphosphate + UDP-N-acetyl-D-glucosamine  (cytosol)
   Genes: ABAYE0090

5. UDP-N-acetyl-D-glucosamine 2-epimerase (Hydrolysis), EC 3.2.1.183, 5.1.3.14, 5.1.3.7
   H2O + UDP-N-acetyl-D-glucosamine ⇌ N-Acetyl-D-mannosamine + H+ + UDP C9H11N2O12P2  (cytosol)
   Genes: ABAYE0969

6. UDP-N-acetylglucosamine 2-epimerase, EC 5.1.3.14
   UDP-N-acetyl-D-glucosamine ⇌ UDP-N-acetyl-D-mannosamine  (cytosol)
   Genes: ABAYE0969

7. UDP-N-acetylglucosamine 1-carboxyvinyltransferase, EC 2.5.1.7
   Phosphoenolpyruvate + UDP-N-acetyl-D-glucosamine → Phosphate + UDP-N-acetyl-3-O-(1-carboxyvinyl)-D-glucosamine  (cytosol)
   Genes: ABAYE3133

8. UDP-N-acetylenolpyruvoylglucosamine reductase, EC 1.3.1.98
   H+ + NADPH + UDP-N-acetyl-3-O-(1-carboxyvinyl)-D-glucosamine → NADP+ + UDP-N-acetylmuramate  (cytosol)
   Genes: ABAYE1526

9. Beta-N-acetylhexosaminidase, cytosol, EC 3.2.1.52
   N,N'-diacetylchitobiose + H2O → 2 N-Acetyl-D-glucosamine  (cytosol)
   Genes: ABAYE3272

Subsystem: Aminosugars metabolism